Nucleotide metabolism - Algicella marina
KEGG pathway amaq01232
Organism: Algicella marina (Prokaryotes > Bacteria > Alphaproteobacteria > Algicella)
Derived from the reference map by orthology, which does not show that the pathway is active here.
Class: Pathway map

Guanine ribonucleotide biosynthesis, IMP => GDP,GTP (module M00050, complete in this genome):
(1) IMP => Xanthosine 5'-phosphate. IMP + NAD+ + H2O <=> Xanthosine 5'-phosphate + NADH + H+ (R01130, EC 1.1.1.205). Catalysed by IMP dehydrogenase: guaB (GO499_06510).
(2) Xanthosine 5'-phosphate => GMP. ATP + Xanthosine 5'-phosphate + Ammonia <=> AMP + Diphosphate + GMP (R01230, EC 6.3.5.2). Catalysed by GMP synthase (glutamine-hydrolysing): guaA (GO499_06895). Alternatively: ATP + Xanthosine 5'-phosphate + L-Glutamine + H2O <=> AMP + Diphosphate + GMP + L-Glutamate (R01231, EC 6.3.5.2). Catalysed by GMP synthase (glutamine-hydrolysing): guaA.
(3) GMP <=> GDP. ATP + GMP <=> ADP + GDP (R00332, EC 2.7.4.8). Catalysed by guanylate kinase: GO499_09025.
(4) GDP <=> GTP. ATP + GDP <=> ADP + GTP (R00330, EC 2.7.4.6). Catalysed by nucleoside-diphosphate kinase: GO499_06700.

Pyrimidine ribonucleotide biosynthesis, UMP => UDP/UTP,CDP/CTP (module M00052, complete in this genome):
(1) UMP <=> UDP. ATP + UMP <=> ADP + UDP (R00158, EC 2.7.4.22). Catalysed by uridylate kinase: GO499_05645.
(2) UDP <=> UTP. ATP + UDP <=> ADP + UTP (R00156, EC 2.7.4.6). Catalysed by nucleoside-diphosphate kinase: GO499_06700.
(3) UTP => CTP. ATP + UTP + Ammonia <=> ADP + Orthophosphate + CTP (R00571, EC 6.3.4.2). Catalysed by CTP synthase: GO499_07635. Alternatively: ATP + UTP + L-Glutamine + H2O <=> ADP + Orthophosphate + CTP + L-Glutamate (R00573, EC 6.3.4.2). Catalysed by CTP synthase: GO499_07635.
(4) CTP <=> CDP. ATP + CDP <=> ADP + CTP (R00570, EC 2.7.4.6). Catalysed by nucleoside-diphosphate kinase: GO499_06700.

Adenine ribonucleotide degradation, AMP => Urate (module M00958, complete in this genome):
(1) AMP => IMP. Reaction R00181. No gene is listed for this step.
(2) IMP => Inosine. IMP + H2O <=> Inosine + Orthophosphate (R01126, EC 3.1.3.5). Catalysed by 5'/3'-nucleotidase: surE (GO499_05560); 5'-nucleotidase / UDP-sugar diphosphatase: GO499_01880.
(3) From the substrate of step 1: AMP => Adenosine. AMP + H2O <=> Adenosine + Orthophosphate (R00183, EC 3.1.3.5). Catalysed by 5'/3'-nucleotidase: surE; 5'-nucleotidase / UDP-sugar diphosphatase: GO499_01880.
(4) Adenosine => Inosine. Adenosine + H2O <=> Inosine + Ammonia (R01560, EC 3.5.4.4). Catalysed by adenosine deaminase: GO499_01840; purine-nucleoside/S-methyl-5'-thioadenosine phosphorylase / adenosine deaminase: pgeF (GO499_00210).
(5) Inosine <=> Hypoxanthine. Inosine + Orthophosphate <=> Hypoxanthine + alpha-D-Ribose 1-phosphate (R01863, EC 2.4.2.1). Catalysed by purine-nucleoside phosphorylase: GO499_14210; purine-nucleoside/S-methyl-5'-thioadenosine phosphorylase / adenosine deaminase: pgeF.
(6) Hypoxanthine => Xanthine. Hypoxanthine + NAD+ + H2O <=> Xanthine + NADH + H+ (R01768, EC 1.17.1.4). Catalysed by xanthine dehydrogenase YagR molybdenum-binding subunit: GO499_10500; xanthine dehydrogenase YagS FAD-binding subunit: GO499_10495; xanthine dehydrogenase small subunit: xdhA (GO499_11220); xanthine dehydrogenase large subunit: xdhB (GO499_11225); xanthine dehydrogenase YagT iron-sulfur-binding subunit: GO499_10490.
(7) Xanthine => Urate. Xanthine + NAD+ + H2O <=> Urate + NADH + H+ (R02103, EC 1.17.1.4). Catalysed by xanthine dehydrogenase YagR molybdenum-binding subunit: GO499_10500; xanthine dehydrogenase YagS FAD-binding subunit: GO499_10495; xanthine dehydrogenase small subunit: xdhA; xanthine dehydrogenase large subunit: xdhB; xanthine dehydrogenase YagT iron-sulfur-binding subunit: GO499_10490.

Adenine ribonucleotide biosynthesis, IMP => ADP,ATP (module M00049, complete in this genome):
(1) IMP => N6-(1,2-Dicarboxyethyl)-AMP. GTP + IMP + L-Aspartate <=> GDP + Orthophosphate + N6-(1,2-Dicarboxyethyl)-AMP (R01135, EC 6.3.4.4). Catalysed by adenylosuccinate synthase: GO499_07265.
(2) N6-(1,2-Dicarboxyethyl)-AMP => AMP. N6-(1,2-Dicarboxyethyl)-AMP <=> Fumarate + AMP (R01083, EC 4.3.2.2). Catalysed by adenylosuccinate lyase: GO499_06315.
(3) AMP <=> ADP. ATP + AMP <=> 2 ADP (R00127, EC 2.7.4.3). Catalysed by adenylate kinase: GO499_00805.
(4) ADP <=> ATP. ATP + NDP <=> ADP + Nucleoside triphosphate (R00331, EC 2.7.4.6). Catalysed by nucleoside-diphosphate kinase: GO499_06700.

Guanine ribonucleotide degradation, GMP => Urate (module M00959, complete in this genome):
(1) GMP => Guanosine. GMP + H2O <=> Guanosine + Orthophosphate (R01227, EC 3.1.3.5). Catalysed by 5'/3'-nucleotidase: surE; 5'-nucleotidase / UDP-sugar diphosphatase: GO499_01880.
(2) Guanosine <=> Guanine. Guanosine + Orthophosphate <=> Guanine + alpha-D-Ribose 1-phosphate (R02147, EC 2.4.2.1). Catalysed by purine-nucleoside phosphorylase: GO499_14210; purine-nucleoside/S-methyl-5'-thioadenosine phosphorylase / adenosine deaminase: pgeF.
(3) Guanine => Xanthine. Guanine + H2O <=> Xanthine + Ammonia (R01676, EC 3.5.4.3). Catalysed by guanine deaminase: guaD (GO499_10295).
(4) Xanthine => Urate. Reaction R02103 (GO499_10500, GO499_10495, xdhA, xdhB, GO499_10490), as in step 7 of module M00958.

Deoxyribonucleotide biosynthesis, ADP/GDP/CDP/UDP => dATP/dGTP/dCTP/dUTP (module M00053, partly present):
(1) ADP => dADP. dADP + Thioredoxin disulfide + H2O <=> Thioredoxin + ADP (R02017, EC 1.17.4.1). Catalysed by ribonucleoside-diphosphate reductase alpha chain: GO499_07030, GO499_11135.
(2) dADP <=> dATP. ATP + dADP <=> ADP + dATP (R01137, EC 2.7.4.6). Catalysed by nucleoside-diphosphate kinase: GO499_06700.
(3) New starting compound: GDP => dGDP. dGDP + Thioredoxin disulfide + H2O <=> GDP + Thioredoxin (R02019, EC 1.17.4.1). Catalysed by ribonucleoside-diphosphate reductase alpha chain: GO499_07030, GO499_11135.
(4) dGDP <=> dGTP. ATP + dGDP <=> ADP + dGTP (R01857, EC 2.7.4.6). Catalysed by nucleoside-diphosphate kinase: GO499_06700.
(5) New starting compound: CDP => dCDP. dCDP + Thioredoxin disulfide + H2O <=> Thioredoxin + CDP (R02024, EC 1.17.4.1). Catalysed by ribonucleoside-diphosphate reductase alpha chain: GO499_07030, GO499_11135.
(6) dCDP <=> dCTP. ATP + dCDP <=> ADP + dCTP (R02326, EC 2.7.4.6). Catalysed by nucleoside-diphosphate kinase: GO499_06700.
(7) New starting compound: UDP <=> dUDP. dUDP + Thioredoxin disulfide + H2O <=> Thioredoxin + UDP (R02018, EC 1.17.4.1). Catalysed by ribonucleoside-diphosphate reductase alpha chain: GO499_07030, GO499_11135.
(8) dUDP <=> dUTP. ATP + dUDP <=> ADP + dUTP (R02331, EC 2.7.4.6). Catalysed by nucleoside-diphosphate kinase: GO499_06700.

Pyrimidine deoxyribonucleotide biosynthesis, UDP => dTTP (module M00938, partly present):
(1) UDP <=> dUDP. Reaction R02018 (GO499_07030, GO499_11135), as in step 7 of module M00053.
(2) dUDP <=> dUTP. Reaction R02331 (GO499_06700), as in step 8 of module M00053.
(3) dUTP => dUMP. dUTP + H2O <=> dUMP + Diphosphate (R02100, EC 3.6.1.23). Catalysed by dUTP diphosphatase: GO499_12400.
(4) dUMP => dTMP. 5,10-Methylenetetrahydrofolate + dUMP + NADPH + H+ <=> Tetrahydrofolate + dTMP + NADP+ (R06613, EC 2.1.1.148). Catalysed by thymidylate synthase (FAD): GO499_03375.
(5) dTMP => dTDP. ATP + dTMP <=> ADP + dTDP (R02094, EC 2.7.4.9). Catalysed by dTMP kinase: GO499_06590.
(6) dTDP <=> dTTP. ATP + dTDP <=> ADP + dTTP (R02093, EC 2.7.4.6). Catalysed by nucleoside-diphosphate kinase: GO499_06700.

Further reactions:
  AMP => Adenine. AMP + H2O <=> Adenine + D-Ribose 5-phosphate (R00182, EC 3.2.2.4). Catalysed by AMP nucleosidase: GO499_16430.
  Adenine <=> AMP. AMP + Diphosphate <=> Adenine + 5-Phospho-alpha-D-ribose 1-diphosphate (R00190, EC 2.4.2.7). Catalysed by adenine phosphoribosyltransferase: GO499_10960.
  Adenine => Hypoxanthine. Adenine + H2O <=> Hypoxanthine + Ammonia (R01244, EC 3.5.4.2). Catalysed by adenine deaminase: ade (GO499_15505).
  Hypoxanthine => IMP. IMP + Diphosphate <=> Hypoxanthine + 5-Phospho-alpha-D-ribose 1-diphosphate (R01132, EC 2.4.2.8). Catalysed by hypoxanthine phosphoribosyltransferase: hpt (GO499_05405).
  dGTP => Deoxyguanosine. dGTP + H2O <=> Deoxyguanosine + Triphosphate (R01856, EC 3.1.5.1). Catalysed by dGTPase: GO499_03175.
  dGMP => Deoxyguanosine. dGMP + H2O <=> Deoxyguanosine + Orthophosphate (R01968, EC 3.1.3.5, 3.1.3.89). Catalysed by 5'/3'-nucleotidase: surE; 5'-nucleotidase: GO499_14950; 5'-nucleotidase / UDP-sugar diphosphatase: GO499_01880.
  Deoxyguanosine <=> Guanine. Deoxyguanosine + Orthophosphate <=> Guanine + 2-Deoxy-D-ribose 1-phosphate (R01969, EC 2.4.2.1). Catalysed by purine-nucleoside phosphorylase: GO499_14210.
  Guanine => GMP. GMP + Diphosphate <=> Guanine + 5-Phospho-alpha-D-ribose 1-diphosphate (R01229, EC 2.4.2.22, 2.4.2.8). Catalysed by hypoxanthine phosphoribosyltransferase: hpt; xanthine phosphoribosyltransferase: GO499_07090.
  dGMP <=> dGDP. ATP + dGMP <=> ADP + dGDP (R02090, EC 2.7.4.8). Catalysed by guanylate kinase: GO499_09025.
  Cytosine => Uracil. Cytosine + H2O <=> Uracil + Ammonia (R00974, EC 3.5.4.1). Catalysed by cytosine/creatinine deaminase: GO499_01100; cytosine/creatinine deaminase: GO499_05620.
  Uracil => UMP. UMP + Diphosphate <=> Uracil + 5-Phospho-alpha-D-ribose 1-diphosphate (R00966, EC 2.4.2.9). Catalysed by uracil phosphoribosyltransferase: GO499_01845.
  UMP => Uridine. UMP + H2O <=> Uridine + Orthophosphate (R00963, EC 3.1.3.5). Catalysed by 5'/3'-nucleotidase: surE; 5'-nucleotidase / UDP-sugar diphosphatase: GO499_01880.
  CMP => Cytidine. CMP + H2O <=> Cytidine + Orthophosphate (R00511, EC 3.1.3.5). Catalysed by 5'/3'-nucleotidase: surE; 5'-nucleotidase / UDP-sugar diphosphatase: GO499_01880.
  CMP <=> CDP. ATP + CMP <=> ADP + CDP (R00512, EC 2.7.4.25). Catalysed by CMP/dCMP kinase: GO499_13805.
  Cytidine => Uridine. Cytidine + H2O <=> Uridine + Ammonia (R01878, EC 3.5.4.5). Catalysed by cytidine deaminase: GO499_01820.
  dUMP => dUDP. ATP + dUMP <=> ADP + dUDP (R02098, EC 2.7.4.9). Catalysed by dTMP kinase: GO499_06590.
  dUMP => Deoxyuridine. dUMP + H2O <=> Deoxyuridine + Orthophosphate (R02102, EC 3.1.3.5, 3.1.3.89). Catalysed by 5'/3'-nucleotidase: surE; 5'-nucleotidase: GO499_14950; 5'-nucleotidase / UDP-sugar diphosphatase: GO499_01880.
  Deoxyuridine => dUMP. ATP + Deoxyuridine <=> ADP + dUMP (R02099, EC 2.7.1.21). Catalysed by thymidine kinase: GO499_00250.
  dCMP => Deoxycytidine. dCMP + H2O <=> Deoxycytidine + Orthophosphate (R01664, EC 3.1.3.5, 3.1.3.89). Catalysed by 5'/3'-nucleotidase: surE; 5'-nucleotidase: GO499_14950; 5'-nucleotidase / UDP-sugar diphosphatase: GO499_01880.
  dCMP <=> dCDP. ATP + dCMP <=> ADP + dCDP (R01665, EC 2.7.4.25). Catalysed by CMP/dCMP kinase: GO499_13805.
  Deoxycytidine => Deoxyuridine. Deoxycytidine + H2O <=> Deoxyuridine + Ammonia (R02485, EC 3.5.4.5). Catalysed by cytidine deaminase: GO499_01820.
  dCTP => dUTP. dCTP + H2O <=> dUTP + Ammonia (R02325, EC 3.5.4.13). Catalysed by dCTP deaminase: GO499_03205.
  dTMP => Thymidine. dTMP + H2O <=> Thymidine + Orthophosphate (R01569, EC 3.1.3.5, 3.1.3.89). Catalysed by 5'/3'-nucleotidase: surE; 5'-nucleotidase: GO499_14950; 5'-nucleotidase / UDP-sugar diphosphatase: GO499_01880.
  Thymidine => dTMP. ATP + Thymidine <=> ADP + dTMP (R01567, EC 2.7.1.21). Catalysed by thymidine kinase: GO499_00250.
  Thymidine <=> Thymine. Thymidine + Orthophosphate <=> Thymine + 2-Deoxy-D-ribose 1-phosphate (R01570, EC 2.4.2.4). Catalysed by thymidine phosphorylase: deoA (GO499_01830).
  dTTP => dTMP. dTTP + H2O <=> dTMP + Diphosphate (R11323, EC 3.6.1.9, 3.6.1.-). Catalysed by nucleoside triphosphate diphosphatase: mazG (GO499_07155); nucleoside triphosphate pyrophosphatase: maf (GO499_09130), GO499_16155.
  Adenosine <=> Adenine. Adenosine + Orthophosphate <=> Adenine + alpha-D-Ribose 1-phosphate (R01561, EC 2.4.2.1). Catalysed by purine-nucleoside phosphorylase: GO499_14210; purine-nucleoside/S-methyl-5'-thioadenosine phosphorylase / adenosine deaminase: pgeF.
  Xanthine => Xanthosine 5'-phosphate. Xanthosine 5'-phosphate + Diphosphate <=> Xanthine + 5-Phospho-alpha-D-ribose 1-diphosphate (R02142, EC 2.4.2.22, 2.4.2.8). Catalysed by hypoxanthine phosphoribosyltransferase: hpt; xanthine phosphoribosyltransferase: GO499_07090.
  Xanthosine 5'-phosphate => Xanthosine. Xanthosine 5'-phosphate + H2O <=> Xanthosine + Orthophosphate (R02719, EC 3.1.3.5). Catalysed by 5'/3'-nucleotidase: surE; 5'-nucleotidase / UDP-sugar diphosphatase: GO499_01880.
  Xanthosine <=> Xanthine. Xanthosine + Orthophosphate <=> Xanthine + alpha-D-Ribose 1-phosphate (R02297, EC 2.4.2.1). Catalysed by purine-nucleoside phosphorylase: GO499_14210.
  ATP => AMP. ATP + H2O <=> AMP + Diphosphate (R00087, EC 3.6.1.9). Catalysed by nucleoside triphosphate diphosphatase: mazG.
  GTP => GMP. GTP + H2O <=> GMP + Diphosphate (R00426, EC 3.6.1.9). Catalysed by nucleoside triphosphate diphosphatase: mazG.
  UTP => UMP. UTP + H2O <=> UMP + Diphosphate (R00662, EC 3.6.1.9, 3.6.1.-). Catalysed by nucleoside triphosphate diphosphatase: mazG; nucleoside triphosphate pyrophosphatase: maf, GO499_16155.
  CTP => CMP. CTP + H2O <=> CMP + Diphosphate (R00515, EC 3.6.1.9, 3.6.1.-). Catalysed by nucleoside triphosphate diphosphatase: mazG; nucleoside triphosphate pyrophosphatase: maf, GO499_16155.
  XTP => Xanthosine 5'-phosphate. XTP + H2O <=> Xanthosine 5'-phosphate + Diphosphate (R02720, EC 3.6.1.66). Catalysed by XTP/dITP diphosphohydrolase: rdgB (GO499_16205).
  dIDP <=> dITP. ATP + dIDP <=> ADP + dITP (R03530, EC 2.7.4.6). Catalysed by nucleoside-diphosphate kinase: GO499_06700.
  dITP => 2'-Deoxyinosine 5'-phosphate. dITP + H2O <=> 2'-Deoxyinosine 5'-phosphate + Diphosphate (R03531, EC 3.6.1.66). Catalysed by XTP/dITP diphosphohydrolase: rdgB.
  2'-Deoxyinosine 5'-phosphate => Deoxyinosine. 2'-Deoxyinosine 5'-phosphate + H2O <=> Deoxyinosine + Orthophosphate (R12958, EC 3.1.3.5, 3.1.3.89). Catalysed by 5'/3'-nucleotidase: surE; 5'-nucleotidase: GO499_14950; 5'-nucleotidase / UDP-sugar diphosphatase: GO499_01880.
  Deoxyinosine <=> Hypoxanthine. Deoxyinosine + Orthophosphate <=> Hypoxanthine + 2-Deoxy-D-ribose 1-phosphate (R02748, EC 2.4.2.1). Catalysed by purine-nucleoside phosphorylase: GO499_14210.
  IDP <=> ITP. ATP + IDP <=> ADP + ITP (R00722, EC 2.7.4.6). Catalysed by nucleoside-diphosphate kinase: GO499_06700.
  dAMP <=> dADP. ATP + dAMP <=> ADP + dADP (R01547, EC 2.7.4.3). Catalysed by adenylate kinase: GO499_00805.
  dAMP => Deoxyadenosine. dAMP + H2O <=> Deoxyadenosine + Orthophosphate (R02088, EC 3.1.3.5, 3.1.3.89). Catalysed by 5'/3'-nucleotidase: surE; 5'-nucleotidase: GO499_14950; 5'-nucleotidase / UDP-sugar diphosphatase: GO499_01880.
  Deoxyadenosine => Deoxyinosine. Deoxyadenosine + H2O <=> Deoxyinosine + Ammonia (R02556, EC 3.5.4.4). Catalysed by adenosine deaminase: GO499_01840.
  Deoxyadenosine <=> Adenine. Deoxyadenosine + Orthophosphate <=> Adenine + 2-Deoxy-D-ribose 1-phosphate (R02557, EC 2.4.2.1). Catalysed by purine-nucleoside phosphorylase: GO499_14210.

Modules complete in this genome:
  Adenine ribonucleotide biosynthesis, IMP => ADP,ATP (M00049)
  Guanine ribonucleotide biosynthesis, IMP => GDP,GTP (M00050)
  Pyrimidine ribonucleotide biosynthesis, UMP => UDP/UTP,CDP/CTP (M00052)
  Guanine ribonucleotide degradation, GMP => Urate (M00959)
  Adenine ribonucleotide degradation, AMP => Urate (M00958)
